One subsystem of The Consensus Genome-Scale Metabolic Model of Yeast (hongzhonglu/digital_cell_course), a genome-scale metabolic model of an organism or community that the file does not name: 24 reactions and 2 genes.

1. PI 4-P 5-kinase (1-16:0, 2-16:1), nucleus, EC 2.7.1.68
   ATP + 1-phosphatidyl-1D-myo-inositol 4-phosphate (1-16:0, 2-16:1) → ADP + H+ + 1-phosphatidyl-1D-myo-inositol 4,5-bisphosphate (1-16:0, 2-16:1)  (nucleus)
   Genes: COBRAProtein183
   Evidence: PMID 22345606

2. PI 4-P 5-kinase (1-16:1, 2-16:1), nucleus, EC 2.7.1.68
   ATP + 1-phosphatidyl-1D-myo-inositol 4-phosphate (1-16:1, 2-16:1) → ADP + H+ + 1-phosphatidyl-1D-myo-inositol 4,5-bisphosphate (1-16:1, 2-16:1)  (nucleus)
   Genes: COBRAProtein183
   Evidence: PMID 22345606

3. PI 4-P 5-kinase (1-18:0, 2-16:1), nucleus, EC 2.7.1.68
   ATP + 1-phosphatidyl-1D-myo-inositol 4-phosphate (1-18:0, 2-16:1) → ADP + H+ + 1-phosphatidyl-1D-myo-inositol 4,5-bisphosphate (1-18:0, 2-16:1)  (nucleus)
   Genes: COBRAProtein183
   Evidence: PMID 22345606

4. PI 4-P 5-kinase (1-18:1, 2-16:1), nucleus, EC 2.7.1.68
   ATP + 1-phosphatidyl-1D-myo-inositol 4-phosphate (1-18:1, 2-16:1) → ADP + H+ + 1-phosphatidyl-1D-myo-inositol 4,5-bisphosphate (1-18:1, 2-16:1)  (nucleus)
   Genes: COBRAProtein183
   Evidence: PMID 22345606

5. PI 4-P 5-kinase (1-16:0, 2-18:1), nucleus, EC 2.7.1.68
   ATP + 1-phosphatidyl-1D-myo-inositol 4-phosphate (1-16:0, 2-18:1) → ADP + H+ + 1-phosphatidyl-1D-myo-inositol 4,5-bisphosphate (1-16:0, 2-18:1)  (nucleus)
   Genes: COBRAProtein183
   Evidence: PMID 22345606

6. PI 4-P 5-kinase (1-16:1, 2-18:1), nucleus, EC 2.7.1.68
   ATP + 1-phosphatidyl-1D-myo-inositol 4-phosphate (1-16:1, 2-18:1) → ADP + H+ + 1-phosphatidyl-1D-myo-inositol 4,5-bisphosphate (1-16:1, 2-18:1)  (nucleus)
   Genes: COBRAProtein183
   Evidence: PMID 22345606

7. PI 4-P 5-kinase (1-18:0, 2-18:1), nucleus, EC 2.7.1.68
   ATP + 1-phosphatidyl-1D-myo-inositol 4-phosphate (1-18:0, 2-18:1) → ADP + H+ + 1-phosphatidyl-1D-myo-inositol 4,5-bisphosphate (1-18:0, 2-18:1)  (nucleus)
   Genes: COBRAProtein183
   Evidence: PMID 22345606

8. PI 4-P 5-kinase (1-18:1, 2-18:1), nucleus, EC 2.7.1.68
   ATP + 1-phosphatidyl-1D-myo-inositol 4-phosphate (1-18:1, 2-18:1) → ADP + H+ + 1-phosphatidyl-1D-myo-inositol 4,5-bisphosphate (1-18:1, 2-18:1)  (nucleus)
   Genes: COBRAProtein183
   Evidence: PMID 22345606

9. PI 4-P 5-kinase (1-16:0, 2-16:1), cell envelope, EC 2.7.1.68
   ATP + 1-phosphatidyl-1D-myo-inositol 4-phosphate (1-16:0, 2-16:1) → H+ + ADP + 1-phosphatidyl-1D-myo-inositol 4,5-bisphosphate (1-16:0, 2-16:1)  (cell envelope)
   Genes: COBRAProtein183
   Evidence: PMID 22345606

10. PI 4-P 5-kinase (1-16:1, 2-16:1), cell envelope, EC 2.7.1.68
   ATP + 1-phosphatidyl-1D-myo-inositol 4-phosphate (1-16:1, 2-16:1) → H+ + ADP + 1-phosphatidyl-1D-myo-inositol 4,5-bisphosphate (1-16:1, 2-16:1)  (cell envelope)
   Genes: COBRAProtein183
   Evidence: PMID 22345606

11. PI 4-P 5-kinase (1-18:0, 2-16:1), cell envelope, EC 2.7.1.68
   ATP + 1-phosphatidyl-1D-myo-inositol 4-phosphate (1-18:0, 2-16:1) → H+ + ADP + 1-phosphatidyl-1D-myo-inositol 4,5-bisphosphate (1-18:0, 2-16:1)  (cell envelope)
   Genes: COBRAProtein183
   Evidence: PMID 22345606

12. PI 4-P 5-kinase (1-18:1, 2-16:1), cell envelope, EC 2.7.1.68
   ATP + 1-phosphatidyl-1D-myo-inositol 4-phosphate (1-18:1, 2-16:1) → H+ + ADP + 1-phosphatidyl-1D-myo-inositol 4,5-bisphosphate (1-18:1, 2-16:1)  (cell envelope)
   Genes: COBRAProtein183
   Evidence: PMID 22345606

13. PI 4-P 5-kinase (1-16:0, 2-18:1), cell envelope, EC 2.7.1.68
   ATP + 1-phosphatidyl-1D-myo-inositol 4-phosphate (1-16:0, 2-18:1) → H+ + ADP + 1-phosphatidyl-1D-myo-inositol 4,5-bisphosphate (1-16:0, 2-18:1)  (cell envelope)
   Genes: COBRAProtein183
   Evidence: PMID 22345606

14. PI 4-P 5-kinase (1-16:1, 2-18:1), cell envelope, EC 2.7.1.68
   ATP + 1-phosphatidyl-1D-myo-inositol 4-phosphate (1-16:1, 2-18:1) → H+ + ADP + 1-phosphatidyl-1D-myo-inositol 4,5-bisphosphate (1-16:1, 2-18:1)  (cell envelope)
   Genes: COBRAProtein183
   Evidence: PMID 22345606

15. PI 4-P 5-kinase (1-18:0, 2-18:1), cell envelope, EC 2.7.1.68
   ATP + 1-phosphatidyl-1D-myo-inositol 4-phosphate (1-18:0, 2-18:1) → H+ + ADP + 1-phosphatidyl-1D-myo-inositol 4,5-bisphosphate (1-18:0, 2-18:1)  (cell envelope)
   Genes: COBRAProtein183
   Evidence: PMID 22345606

16. PI 4-P 5-kinase (1-18:1, 2-18:1), cell envelope, EC 2.7.1.68
   ATP + 1-phosphatidyl-1D-myo-inositol 4-phosphate (1-18:1, 2-18:1) → H+ + ADP + 1-phosphatidyl-1D-myo-inositol 4,5-bisphosphate (1-18:1, 2-18:1)  (cell envelope)
   Genes: COBRAProtein183
   Evidence: PMID 22345606

17. PC phospholipase D (1-16:0, 2-16:1), cell envelope, EC 3.1.4.4
   phosphatidylcholine (1-16:0, 2-16:1) + H2O → choline + H+ + phosphatidate (1-16:0, 2-16:1)  (cell envelope)
   Genes: COBRAProtein558
   Evidence: PMID 22345606

18. PC phospholipase D (1-16:1, 2-16:1), cell envelope, EC 3.1.4.4
   H2O + phosphatidylcholine (1-16:1, 2-16:1) → choline + H+ + phosphatidate (1-16:1, 2-16:1)  (cell envelope)
   Genes: COBRAProtein558
   Evidence: PMID 22345606

19. PC phospholipase D (1-18:0, 2-16:1), cell envelope, EC 3.1.4.4
   H2O + phosphatidylcholine (1-18:0, 2-16:1) → choline + H+ + phosphatidate (1-18:0, 2-16:1)  (cell envelope)
   Genes: COBRAProtein558
   Evidence: PMID 22345606

20. PC phospholipase D (1-18:1, 2-16:1), cell envelope, EC 3.1.4.4
   H2O + phosphatidylcholine (1-18:1, 2-16:1) → choline + H+ + phosphatidate (1-18:1, 2-16:1)  (cell envelope)
   Genes: COBRAProtein558
   Evidence: PMID 22345606

21. PC phospholipase D (1-16:0, 2-18:1), cell envelope, EC 3.1.4.4
   H2O + phosphatidylcholine (1-16:0, 2-18:1) → choline + H+ + phosphatidate (1-16:0, 2-18:1)  (cell envelope)
   Genes: COBRAProtein558
   Evidence: PMID 22345606

22. PC phospholipase D (1-16:1, 2-18:1), cell envelope, EC 3.1.4.4
   H2O + phosphatidylcholine (1-16:1, 2-18:1) → choline + H+ + phosphatidate (1-16:1, 2-18:1)  (cell envelope)
   Genes: COBRAProtein558
   Evidence: PMID 22345606

23. PC phospholipase D (1-18:0, 2-18:1), cell envelope, EC 3.1.4.4
   H2O + phosphatidylcholine (1-18:0, 2-18:1) → choline + H+ + phosphatidate (1-18:0, 2-18:1)  (cell envelope)
   Genes: COBRAProtein558
   Evidence: PMID 22345606

24. PC phospholipase D (1-18:1, 2-18:1), cell envelope, EC 3.1.4.4
   H2O + phosphatidylcholine (1-18:1, 2-18:1) → choline + H+ + phosphatidate (1-18:1, 2-18:1)  (cell envelope)
   Genes: COBRAProtein558
   Evidence: PMID 22345606

Genes: COBRAProtein183, COBRAProtein558

Subsystem: Endocytosis